Generated by homology with MetaCyc database (JunGeng/Microbiota-D3): L-arginine biosynthesis II (acetyl cycle)
Organism: Anaerobutyricum hallii DSM 3353
5 reactions and 7 genes.

- 2-oxoglutarate + N-acetyl-L-ornithine <-> N-acetyl-L-glutamate 5-semialdehyde + L-glutamate in the system. acetylornithine aminotransferase;acetylornithine transaminase;N-acetylornithine aminotransferase (EC 2.6.1.11), encoded by KDJ91_RS06045 [WP_005347756.1] or KDJ91_RS00720 [WP_022170031.1].
- 2 ATP + L-glutamine + hydrogencarbonate + H2O -> 2 ADP + carbamoyl phosphate + L-glutamate + 2 H+ + phosphate in the system. carbamoyl phosphate synthase;carbamoyl-phosphate synthetase;carbamoyl phosphate synthetase;glutamine-dependent carbamoyl-phosphate synthase;carbamoyl-phosphate synthase (glutamine-hydrolysing) (EC 6.3.5.5), encoded by KDJ91_RS10855 [WP_005350102.1] or carB [WP_005350103.1].
- carbamoyl phosphate + L-ornithine <-> L-citrulline + H+ + phosphate in the system. L-ornithine carbamoyltransferase;ornithine carbamoyltransferase, catabolic (EC 2.1.3.3), encoded by argF [WP_005346059.1].
- ATP + L-aspartate + L-citrulline -> AMP + L-arginino-succinate + diphosphate + H+ in the system. arginosuccinate synthetase;argininosuccinate synthase (EC 6.3.4.5), encoded by KDJ91_RS06025 [WP_005347751.1].
- L-arginino-succinate <-> L-arginine + fumarate in the system. argininosuccinate lyase;argininosuccinase (EC 4.3.2.1), encoded by argH [WP_005351063.1].